One subsystem of Mada85 (Talon-Jost/SynCom), a genome-scale metabolic model of an organism or community that the file does not name: 6 reactions and 1 gene.

1. ATP:NAD+ 2'-phosphotransferase, EC 2.7.1.23
   ATP + NAD → H+ + ADP + NADP  (cytosol)
   Genes: gnl_DSMZ_unitig_0_quiver_consensus_1879751_1878864
   KEGG R00104; MetaNetX MNXR101882

2. NAD kinase (GTP), EC 2.7.1.23
   NAD + GTP → H+ + NADP + GDP  (cytosol)
   Genes: gnl_DSMZ_unitig_0_quiver_consensus_1879751_1878864

3. NAD kinase (dATP), EC 2.7.1.23
   NAD + dATP → H+ + NADP + dADP  (cytosol)
   Genes: gnl_DSMZ_unitig_0_quiver_consensus_1879751_1878864

4. NAD kinase (dGTP), EC 2.7.1.23
   NAD + dGTP → H+ + NADP + dGDP  (cytosol)
   Genes: gnl_DSMZ_unitig_0_quiver_consensus_1879751_1878864

5. NAD kinase (dCTP), EC 2.7.1.23
   NAD + dCTP → H+ + NADP + dCDP  (cytosol)
   Genes: gnl_DSMZ_unitig_0_quiver_consensus_1879751_1878864

6. NAD kinase (dTTP), EC 2.7.1.23
   NAD + TTP → H+ + NADP + dTDP  (cytosol)
   Genes: gnl_DSMZ_unitig_0_quiver_consensus_1879751_1878864

Subsystem: PWY-8148